AGORA2 Roseburia nov ERR1022344: Fatty acid oxidation
Organism: Roseburia nov ERR1022344
8 reactions and 4 genes.

1. acetyl-CoA C-acyltransferase (butanoyl-CoA) (r), EC 2.3.1.16
   Acetyl-CoA + Butanoyl-CoA <-> 3-Oxohexanoyl-CoA + CoA  (cytosol)
   Genes: ERR1022344.contigs.RAST.CDS.529 or ERR1022344.contigs.RAST.CDS.529
   MetaNetX MNXR343

2. acetyl-CoA C-acyltransferase (hexanoyl-CoA) (r), EC 2.3.1.16
   Acetyl-CoA + Hexanoyl-CoA (n-C6:0CoA) <-> 3-Oxooctanoyl-CoA + CoA  (cytosol)
   Genes: ERR1022344.contigs.RAST.CDS.529
   MetaNetX MNXR344

3. acetyl-CoA C-acyltransferase (octanoyl-CoA) (r), EC 2.3.1.16
   Acetyl-CoA + Octanoyl-CoA (n-C8:0CoA) <-> 3-Oxodecanoyl-CoA + CoA  (cytosol)
   Genes: ERR1022344.contigs.RAST.CDS.529
   MetaNetX MNXR345

4. acetyl-CoA C-acyltransferase (decanoyl-CoA) (r), EC 2.3.1.16
   Acetyl-CoA + Decanoyl-CoA (n-C10:0CoA) <-> 3-Oxododecanoyl-CoA + CoA  (cytosol)
   Genes: ERR1022344.contigs.RAST.CDS.529
   MetaNetX MNXR346

5. acetyl-CoA C-acyltransferase (dodecanoyl-CoA) (r), EC 2.3.1.16
   Acetyl-CoA + Dodecanoyl-CoA (n-C12:0CoA) <-> 3-Oxotetradecanoyl-CoA + CoA  (cytosol)
   Genes: ERR1022344.contigs.RAST.CDS.529
   MetaNetX MNXR347

6. acetyl-CoA C-acyltransferase (tetradecanoyl-CoA) (r), EC 2.3.1.16
   Acetyl-CoA + Tetradecanoyl-CoA (n-C14:0CoA) <-> 3-oxopalmitoyl-CoA(4-) + CoA  (cytosol)
   Genes: ERR1022344.contigs.RAST.CDS.529
   MetaNetX MNXR348

7. Acetyl Coenzyme A Acp Transacylase, EC 2.3.1.38
   acyl carrier protein + Acetyl-CoA <-> Acetyl-ACP + CoA  (cytosol)
   Genes: ERR1022344.contigs.RAST.CDS.2756 and ERR1022344.contigs.RAST.CDS.2759
   MetaNetX MNXR35617

8. Malonyl Coenzyme A-Acp Transacylase, EC 2.3.1.85
   acyl carrier protein + Malonyl-CoA <-> CoA + Malonyl-[acyl-carrier protein]  (cytosol)
   Genes: ERR1022344.contigs.RAST.CDS.2761
   MetaNetX MNXR35619